Zeatin biosynthesis in Klebsiella pneumoniae VAKPC280
Subsystem of AGORA2 Klebsiella pneumoniae VAKPC280, a genome-scale metabolic model of Klebsiella pneumoniae VAKPC280, version 2.01. It holds 3 reactions and 4 genes.
Reactions are grouped by the subsystem they have in other AGORA2 strains.

- ATP + Dimethylallyl diphosphate + H+ ⇌ Isopentenyladenosine-5-triphosphate + Diphosphate in the cytoplasm. 2-Isopentenyl-diphosphate:ATP delta2-isopentenyltransferase, encoded by HK41_RS01010 or WP_002918371.1.
- O-Acetyl-L-serine + trans-Zeatin ⇌ Acetate + H+ + Lupinate in the cytoplasm. O-Acetyl-L-serine acetate-lyase (adding N6-substituted adenine), encoded by WP_002895086.1 or WP_002909064.1.
- ADP + Dimethylallyl diphosphate + H+ ⇌ Isopnetenyladenosine-5-diphosphate + Diphosphate in the cytoplasm. 2-Isopentenyl-diphosphate:ADP delta2-isopentenyltransferase, encoded by HK41_RS01010 or WP_002918371.1.